# Metabolic pathways - Dietzia kunjamensis (part 1 of 8)
KEGG pathway dkn01100
Organism: Dietzia kunjamensis (Prokaryotes > Bacteria > Actinomycetota > Dietzia)
Projected from a reference pathway through KEGG orthologs, so not all of it need apply to this organism.
Class: Pathway map

Fatty acid biosynthesis, elongation (module M00083, complete in this genome):
(1) Acetyl-[acyl-carrier protein] + Malonyl-[acyl-carrier protein] <=> Acetoacetyl-[acp]. Acetyl-[acyl-carrier protein] + Malonyl-[acyl-carrier protein] <=> Acetoacetyl-[acp] + CO2 + Acyl-carrier protein (R04355, EC 2.3.1.-). Catalysed by fatty acid synthase, bacteria type: NHB83_04930.
(2) Acetoacetyl-[acp] <=> (3R)-3-Hydroxybutanoyl-[acyl-carrier protein]. (3R)-3-Hydroxybutanoyl-[acyl-carrier protein] + NADP+ <=> Acetoacetyl-[acp] + NADPH + H+ (R04533, EC 1.1.1.100, 2.3.1.-). Catalysed by 3-oxoacyl-[acyl-carrier protein] reductase: fabG (NHB83_09940), NHB83_12705, NHB83_14745, NHB83_16745, NHB83_16815, NHB83_18820; fatty acid synthase, bacteria type: NHB83_04930.
(3) (3R)-3-Hydroxybutanoyl-[acyl-carrier protein] <=> But-2-enoyl-[acyl-carrier protein]. (3R)-3-Hydroxybutanoyl-[acyl-carrier protein] <=> But-2-enoyl-[acyl-carrier protein] + H2O (R04428, EC 2.3.1.-). Catalysed by fatty acid synthase, bacteria type: NHB83_04930.
(4) But-2-enoyl-[acyl-carrier protein] <=> Butyryl-[acp]. Butyryl-[acp] + NAD+ <=> But-2-enoyl-[acyl-carrier protein] + NADH + H+ (R04429, EC 2.3.1.-). Catalysed by fatty acid synthase, bacteria type: NHB83_04930.
(5) Butyryl-[acp] + Malonyl-[acyl-carrier protein] <=> 3-Oxohexanoyl-[acp]. Butyryl-[acp] + Malonyl-[acyl-carrier protein] <=> 3-Oxohexanoyl-[acp] + CO2 + Acyl-carrier protein (R04952, EC 2.3.1.-). Catalysed by fatty acid synthase, bacteria type: NHB83_04930.
(6) 3-Oxohexanoyl-[acp] <=> (3R)-3-Hydroxyhexanoyl-[acyl-carrier protein]. (3R)-3-Hydroxyhexanoyl-[acyl-carrier protein] + NADP+ <=> 3-Oxohexanoyl-[acp] + NADPH + H+ (R04953, EC 1.1.1.100, 2.3.1.-). Catalysed by 3-oxoacyl-[acyl-carrier protein] reductase: fabG, NHB83_12705, NHB83_14745, NHB83_16745, NHB83_16815, NHB83_18820; fatty acid synthase, bacteria type: NHB83_04930.
(7) (3R)-3-Hydroxyhexanoyl-[acyl-carrier protein] <=> trans-Hex-2-enoyl-[acp]. (3R)-3-Hydroxyhexanoyl-[acyl-carrier protein] <=> trans-Hex-2-enoyl-[acp] + H2O (R04954, EC 2.3.1.-). Catalysed by fatty acid synthase, bacteria type: NHB83_04930.
(8) trans-Hex-2-enoyl-[acp] <=> Hexanoyl-[acp]. Hexanoyl-[acp] + NAD+ <=> trans-Hex-2-enoyl-[acp] + NADH + H+ (R04955, EC 2.3.1.-). Catalysed by fatty acid synthase, bacteria type: NHB83_04930.
(9) Hexanoyl-[acp] + Malonyl-[acyl-carrier protein] <=> 3-Oxooctanoyl-[acp]. Hexanoyl-[acp] + Malonyl-[acyl-carrier protein] <=> 3-Oxooctanoyl-[acp] + CO2 + Acyl-carrier protein (R04957, EC 2.3.1.-). Catalysed by fatty acid synthase, bacteria type: NHB83_04930.
(10) 3-Oxooctanoyl-[acp] <=> (3R)-3-Hydroxyoctanoyl-[acyl-carrier protein]. (3R)-3-Hydroxyoctanoyl-[acyl-carrier protein] + NADP+ <=> 3-Oxooctanoyl-[acp] + NADPH + H+ (R04536, EC 1.1.1.100, 2.3.1.-). Catalysed by 3-oxoacyl-[acyl-carrier protein] reductase: fabG, NHB83_12705, NHB83_14745, NHB83_16745, NHB83_16815, NHB83_18820; fatty acid synthase, bacteria type: NHB83_04930.
(11) (3R)-3-Hydroxyoctanoyl-[acyl-carrier protein] <=> trans-Oct-2-enoyl-[acp]. (3R)-3-Hydroxyoctanoyl-[acyl-carrier protein] <=> trans-Oct-2-enoyl-[acp] + H2O (R04537, EC 2.3.1.-). Catalysed by fatty acid synthase, bacteria type: NHB83_04930.
(12) trans-Oct-2-enoyl-[acp] <=> Octanoyl-[acp]. Octanoyl-[acp] + NAD+ <=> trans-Oct-2-enoyl-[acp] + NADH + H+ (R04958, EC 2.3.1.-). Catalysed by fatty acid synthase, bacteria type: NHB83_04930.
(13) Octanoyl-[acp] + Malonyl-[acyl-carrier protein] <=> 3-Oxodecanoyl-[acp]. Octanoyl-[acp] + Malonyl-[acyl-carrier protein] <=> 3-Oxodecanoyl-[acp] + CO2 + Acyl-carrier protein (R04960, EC 2.3.1.-). Catalysed by fatty acid synthase, bacteria type: NHB83_04930.
(14) 3-Oxodecanoyl-[acp] <=> (3R)-3-Hydroxydecanoyl-[acyl-carrier protein]. (3R)-3-Hydroxydecanoyl-[acyl-carrier protein] + NADP+ <=> 3-Oxodecanoyl-[acp] + NADPH (R04534, EC 1.1.1.100, 2.3.1.-). Catalysed by 3-oxoacyl-[acyl-carrier protein] reductase: fabG, NHB83_12705, NHB83_14745, NHB83_16745, NHB83_16815, NHB83_18820; fatty acid synthase, bacteria type: NHB83_04930.
(15) (3R)-3-Hydroxydecanoyl-[acyl-carrier protein] <=> trans-Dec-2-enoyl-[acp]. (3R)-3-Hydroxydecanoyl-[acyl-carrier protein] <=> trans-Dec-2-enoyl-[acp] + H2O (R04535, EC 2.3.1.-). Catalysed by fatty acid synthase, bacteria type: NHB83_04930.
(16) trans-Dec-2-enoyl-[acp] <=> Decanoyl-[acp]. Decanoyl-[acp] + NAD+ <=> trans-Dec-2-enoyl-[acp] + NADH + H+ (R04961, EC 2.3.1.-). Catalysed by fatty acid synthase, bacteria type: NHB83_04930.
(17) Decanoyl-[acp] + Malonyl-[acyl-carrier protein] <=> 3-Oxododecanoyl-[acp]. Decanoyl-[acp] + Malonyl-[acyl-carrier protein] <=> 3-Oxododecanoyl-[acp] + CO2 + Acyl-carrier protein (R04963, EC 2.3.1.-). Catalysed by fatty acid synthase, bacteria type: NHB83_04930.
(18) 3-Oxododecanoyl-[acp] <=> (3R)-3-Hydroxydodecanoyl-[acyl-carrier protein]. (3R)-3-Hydroxydodecanoyl-[acyl-carrier protein] + NADP+ <=> 3-Oxododecanoyl-[acp] + NADPH + H+ (R04964, EC 1.1.1.100, 2.3.1.-). Catalysed by 3-oxoacyl-[acyl-carrier protein] reductase: fabG, NHB83_12705, NHB83_14745, NHB83_16745, NHB83_16815, NHB83_18820; fatty acid synthase, bacteria type: NHB83_04930.
(19) (3R)-3-Hydroxydodecanoyl-[acyl-carrier protein] <=> trans-Dodec-2-enoyl-[acp]. (3R)-3-Hydroxydodecanoyl-[acyl-carrier protein] <=> trans-Dodec-2-enoyl-[acp] + H2O (R04965, EC 2.3.1.-). Catalysed by fatty acid synthase, bacteria type: NHB83_04930.
(20) trans-Dodec-2-enoyl-[acp] <=> Dodecanoyl-[acyl-carrier protein]. Dodecanoyl-[acyl-carrier protein] + NAD+ <=> trans-Dodec-2-enoyl-[acp] + NADH + H+ (R04724, EC 2.3.1.-). Catalysed by fatty acid synthase, bacteria type: NHB83_04930.
(21) Dodecanoyl-[acyl-carrier protein] + Malonyl-[acyl-carrier protein] <=> 3-Oxotetradecanoyl-[acp]. Dodecanoyl-[acyl-carrier protein] + Malonyl-[acyl-carrier protein] <=> 3-Oxotetradecanoyl-[acp] + CO2 + Acyl-carrier protein (R04726, EC 2.3.1.-). Catalysed by fatty acid synthase, bacteria type: NHB83_04930.
(22) 3-Oxotetradecanoyl-[acp] <=> (3R)-3-Hydroxytetradecanoyl-[acyl-carrier protein]. (3R)-3-Hydroxytetradecanoyl-[acyl-carrier protein] + NADP+ <=> 3-Oxotetradecanoyl-[acp] + NADPH + H+ (R04566, EC 1.1.1.100, 2.3.1.-). Catalysed by 3-oxoacyl-[acyl-carrier protein] reductase: fabG, NHB83_12705, NHB83_14745, NHB83_16745, NHB83_16815, NHB83_18820; fatty acid synthase, bacteria type: NHB83_04930.
(23) (3R)-3-Hydroxytetradecanoyl-[acyl-carrier protein] <=> trans-Tetradec-2-enoyl-[acp]. (3R)-3-Hydroxytetradecanoyl-[acyl-carrier protein] <=> trans-Tetradec-2-enoyl-[acp] + H2O (R04568, EC 2.3.1.-). Catalysed by fatty acid synthase, bacteria type: NHB83_04930.
(24) trans-Tetradec-2-enoyl-[acp] <=> Tetradecanoyl-[acp]. Tetradecanoyl-[acp] + NAD+ <=> trans-Tetradec-2-enoyl-[acp] + NADH + H+ (R04966, EC 2.3.1.-). Catalysed by fatty acid synthase, bacteria type: NHB83_04930.
(25) Tetradecanoyl-[acp] + Malonyl-[acyl-carrier protein] <=> 3-Oxohexadecanoyl-[acp]. Tetradecanoyl-[acp] + Malonyl-[acyl-carrier protein] <=> 3-Oxohexadecanoyl-[acp] + CO2 + Acyl-carrier protein (R04968, EC 2.3.1.-). Catalysed by fatty acid synthase, bacteria type: NHB83_04930.
(26) 3-Oxohexadecanoyl-[acp] <=> (3R)-3-Hydroxypalmitoyl-[acyl-carrier protein]. (3R)-3-Hydroxypalmitoyl-[acyl-carrier protein] + NADP+ <=> 3-Oxohexadecanoyl-[acp] + NADPH + H+ (R04543, EC 1.1.1.100, 2.3.1.-). Catalysed by 3-oxoacyl-[acyl-carrier protein] reductase: fabG, NHB83_12705, NHB83_14745, NHB83_16745, NHB83_16815, NHB83_18820; fatty acid synthase, bacteria type: NHB83_04930.
(27) (3R)-3-Hydroxypalmitoyl-[acyl-carrier protein] <=> trans-Hexadec-2-enoyl-[acp]. (3R)-3-Hydroxypalmitoyl-[acyl-carrier protein] <=> trans-Hexadec-2-enoyl-[acp] + H2O (R04544, EC 2.3.1.-). Catalysed by fatty acid synthase, bacteria type: NHB83_04930.
(28) trans-Hexadec-2-enoyl-[acp] <=> Hexadecanoyl-[acp]. Hexadecanoyl-[acp] + NAD+ <=> trans-Hexadec-2-enoyl-[acp] + NADH + H+ (R04969, EC 2.3.1.-). Catalysed by fatty acid synthase, bacteria type: NHB83_04930.

beta-Oxidation (module M00087, complete in this genome):
(1) Palmitoyl-CoA <=> trans-Hexadec-2-enoyl-CoA. Palmitoyl-CoA + FAD <=> trans-Hexadec-2-enoyl-CoA + FADH2 (R01279, EC 1.3.3.6, 1.3.8.7, 1.3.8.8). Catalysed by acyl-CoA oxidase: NHB83_02220; acyl-CoA dehydrogenase: NHB83_02430, NHB83_02435, NHB83_04655, NHB83_09975, NHB83_11945, NHB83_12570, NHB83_15260, NHB83_15380, NHB83_16675, NHB83_16730, NHB83_18795, NHB83_18875; long-chain-acyl-CoA dehydrogenase: NHB83_02070, NHB83_04635, NHB83_06030.
(2) trans-Hexadec-2-enoyl-CoA <=> (S)-3-Hydroxyhexadecanoyl-CoA. (S)-3-Hydroxyhexadecanoyl-CoA <=> trans-Hexadec-2-enoyl-CoA + H2O (R04738, EC 4.2.1.17). Catalysed by enoyl-CoA hydratase: NHB83_03605; 3-hydroxyacyl-CoA dehydrogenase / enoyl-CoA hydratase / 3-hydroxybutyryl-CoA epimerase: NHB83_03675.
(3) (S)-3-Hydroxyhexadecanoyl-CoA <=> 3-Oxopalmitoyl-CoA. (S)-3-Hydroxyhexadecanoyl-CoA + NAD+ <=> 3-Oxopalmitoyl-CoA + NADH + H+ (R04737, EC 1.1.1.35). Catalysed by 3-hydroxyacyl-CoA dehydrogenase / enoyl-CoA hydratase / 3-hydroxybutyryl-CoA epimerase: NHB83_03675.
(4) 3-Oxopalmitoyl-CoA <=> Tetradecanoyl-CoA + Acetyl-CoA. Tetradecanoyl-CoA + Acetyl-CoA <=> CoA + 3-Oxopalmitoyl-CoA (R03991, EC 2.3.1.16). Catalysed by acetyl-CoA acyltransferase: NHB83_03080, NHB83_03135, NHB83_09970, NHB83_12580, NHB83_16715, NHB83_18780, NHB83_18840, NHB83_18885.
(5) Tetradecanoyl-CoA <=> trans-Tetradec-2-enoyl-CoA. Tetradecanoyl-CoA + FAD <=> trans-Tetradec-2-enoyl-CoA + FADH2 (R03990, EC 1.3.3.6, 1.3.8.7, 1.3.8.8). Catalysed by acyl-CoA oxidase: NHB83_02220; acyl-CoA dehydrogenase: NHB83_02430, NHB83_02435, NHB83_04655, NHB83_09975, NHB83_11945, NHB83_12570, NHB83_15260, NHB83_15380, NHB83_16675, NHB83_16730, NHB83_18795, NHB83_18875; long-chain-acyl-CoA dehydrogenase: NHB83_02070, NHB83_04635, NHB83_06030.
(6) trans-Tetradec-2-enoyl-CoA <=> (S)-3-Hydroxytetradecanoyl-CoA. (S)-3-Hydroxytetradecanoyl-CoA <=> trans-Tetradec-2-enoyl-CoA + H2O (R04740, EC 4.2.1.17). Catalysed by enoyl-CoA hydratase: NHB83_03605; 3-hydroxyacyl-CoA dehydrogenase / enoyl-CoA hydratase / 3-hydroxybutyryl-CoA epimerase: NHB83_03675.
(7) (S)-3-Hydroxytetradecanoyl-CoA <=> 3-Oxotetradecanoyl-CoA. (S)-3-Hydroxytetradecanoyl-CoA + NAD+ <=> 3-Oxotetradecanoyl-CoA + NADH (R04739, EC 1.1.1.35). Catalysed by 3-hydroxyacyl-CoA dehydrogenase / enoyl-CoA hydratase / 3-hydroxybutyryl-CoA epimerase: NHB83_03675.
(8) 3-Oxotetradecanoyl-CoA <=> Lauroyl-CoA + Acetyl-CoA. Lauroyl-CoA + Acetyl-CoA <=> CoA + 3-Oxotetradecanoyl-CoA (R03858, EC 2.3.1.16). Catalysed by acetyl-CoA acyltransferase: NHB83_03080, NHB83_03135, NHB83_09970, NHB83_12580, NHB83_16715, NHB83_18780, NHB83_18840, NHB83_18885.
(9) Lauroyl-CoA <=> 2-trans-Dodecenoyl-CoA. Lauroyl-CoA + FAD <=> 2-trans-Dodecenoyl-CoA + FADH2 (R03857, EC 1.3.3.6, 1.3.8.7, 1.3.8.8). Catalysed by acyl-CoA oxidase: NHB83_02220; acyl-CoA dehydrogenase: NHB83_02430, NHB83_02435, NHB83_04655, NHB83_09975, NHB83_11945, NHB83_12570, NHB83_15260, NHB83_15380, NHB83_16675, NHB83_16730, NHB83_18795, NHB83_18875; long-chain-acyl-CoA dehydrogenase: NHB83_02070, NHB83_04635, NHB83_06030.
(10) 2-trans-Dodecenoyl-CoA <=> (S)-3-Hydroxydodecanoyl-CoA. (S)-3-Hydroxydodecanoyl-CoA <=> 2-trans-Dodecenoyl-CoA + H2O (R04170, EC 4.2.1.17). Catalysed by enoyl-CoA hydratase: NHB83_03605; 3-hydroxyacyl-CoA dehydrogenase / enoyl-CoA hydratase / 3-hydroxybutyryl-CoA epimerase: NHB83_03675.
(11) (S)-3-Hydroxydodecanoyl-CoA <=> 3-Oxododecanoyl-CoA. (S)-3-Hydroxydodecanoyl-CoA + NAD+ <=> 3-Oxododecanoyl-CoA + NADH + H+ (R04741, EC 1.1.1.35). Catalysed by 3-hydroxyacyl-CoA dehydrogenase / enoyl-CoA hydratase / 3-hydroxybutyryl-CoA epimerase: NHB83_03675.
(12) 3-Oxododecanoyl-CoA <=> Decanoyl-CoA + Acetyl-CoA. Decanoyl-CoA + Acetyl-CoA <=> CoA + 3-Oxododecanoyl-CoA (R04742, EC 2.3.1.16). Catalysed by acetyl-CoA acyltransferase: NHB83_03080, NHB83_03135, NHB83_09970, NHB83_12580, NHB83_16715, NHB83_18780, NHB83_18840, NHB83_18885.
(13) Decanoyl-CoA <=> trans-Dec-2-enoyl-CoA. Decanoyl-CoA + FAD <=> trans-Dec-2-enoyl-CoA + FADH2 (R04754, EC 1.3.3.6, 1.3.8.7, 1.3.8.8). Catalysed by acyl-CoA oxidase: NHB83_02220; acyl-CoA dehydrogenase: NHB83_02430, NHB83_02435, NHB83_04655, NHB83_09975, NHB83_11945, NHB83_12570, NHB83_15260, NHB83_15380, NHB83_16675, NHB83_16730, NHB83_18795, NHB83_18875; long-chain-acyl-CoA dehydrogenase: NHB83_02070, NHB83_04635, NHB83_06030.
(14) trans-Dec-2-enoyl-CoA <=> (S)-Hydroxydecanoyl-CoA. (S)-Hydroxydecanoyl-CoA <=> trans-Dec-2-enoyl-CoA + H2O (R04744, EC 4.2.1.17). Catalysed by enoyl-CoA hydratase: NHB83_03605; 3-hydroxyacyl-CoA dehydrogenase / enoyl-CoA hydratase / 3-hydroxybutyryl-CoA epimerase: NHB83_03675.
(15) (S)-Hydroxydecanoyl-CoA <=> 3-Oxodecanoyl-CoA. Reaction R04743. No gene is listed for this step.
(16) 3-Oxodecanoyl-CoA <=> Octanoyl-CoA + Acetyl-CoA. Octanoyl-CoA + Acetyl-CoA <=> CoA + 3-Oxodecanoyl-CoA (R03778, EC 2.3.1.16). Catalysed by acetyl-CoA acyltransferase: NHB83_03080, NHB83_03135, NHB83_09970, NHB83_12580, NHB83_16715, NHB83_18780, NHB83_18840, NHB83_18885.
(17) Octanoyl-CoA <=> trans-Oct-2-enoyl-CoA. Octanoyl-CoA + FAD <=> trans-Oct-2-enoyl-CoA + FADH2 (R03777, EC 1.3.3.6, 1.3.8.7, 1.3.8.8). Catalysed by acyl-CoA oxidase: NHB83_02220; acyl-CoA dehydrogenase: NHB83_02430, NHB83_02435, NHB83_04655, NHB83_09975, NHB83_11945, NHB83_12570, NHB83_15260, NHB83_15380, NHB83_16675, NHB83_16730, NHB83_18795, NHB83_18875; long-chain-acyl-CoA dehydrogenase: NHB83_02070, NHB83_04635, NHB83_06030.
(18) trans-Oct-2-enoyl-CoA <=> (S)-3-Hydroxyoctanoyl-CoA. (S)-3-Hydroxyoctanoyl-CoA <=> trans-Oct-2-enoyl-CoA + H2O (R04746, EC 4.2.1.17). Catalysed by enoyl-CoA hydratase: NHB83_03605; 3-hydroxyacyl-CoA dehydrogenase / enoyl-CoA hydratase / 3-hydroxybutyryl-CoA epimerase: NHB83_03675.
(19) (S)-3-Hydroxyoctanoyl-CoA <=> 3-Oxooctanoyl-CoA. (S)-3-Hydroxyoctanoyl-CoA + NAD+ <=> 3-Oxooctanoyl-CoA + NADH + H+ (R04745, EC 1.1.1.35). Catalysed by 3-hydroxyacyl-CoA dehydrogenase / enoyl-CoA hydratase / 3-hydroxybutyryl-CoA epimerase: NHB83_03675.
(20) 3-Oxooctanoyl-CoA <=> Hexanoyl-CoA + Acetyl-CoA. Hexanoyl-CoA + Acetyl-CoA <=> CoA + 3-Oxooctanoyl-CoA (R04747, EC 2.3.1.16). Catalysed by acetyl-CoA acyltransferase: NHB83_03080, NHB83_03135, NHB83_09970, NHB83_12580, NHB83_16715, NHB83_18780, NHB83_18840, NHB83_18885.
(21) Hexanoyl-CoA <=> trans-Hex-2-enoyl-CoA. Hexanoyl-CoA + FAD <=> trans-Hex-2-enoyl-CoA + FADH2 (R04751, EC 1.3.3.6, 1.3.8.7, 1.3.8.8). Catalysed by acyl-CoA oxidase: NHB83_02220; acyl-CoA dehydrogenase: NHB83_02430, NHB83_02435, NHB83_04655, NHB83_09975, NHB83_11945, NHB83_12570, NHB83_15260, NHB83_15380, NHB83_16675, NHB83_16730, NHB83_18795, NHB83_18875; long-chain-acyl-CoA dehydrogenase: NHB83_02070, NHB83_04635, NHB83_06030.
(22) trans-Hex-2-enoyl-CoA <=> (S)-Hydroxyhexanoyl-CoA. (S)-Hydroxyhexanoyl-CoA <=> trans-Hex-2-enoyl-CoA + H2O (R04749, EC 4.2.1.17). Catalysed by enoyl-CoA hydratase: NHB83_03605; 3-hydroxyacyl-CoA dehydrogenase / enoyl-CoA hydratase / 3-hydroxybutyryl-CoA epimerase: NHB83_03675.
(23) (S)-Hydroxyhexanoyl-CoA <=> 3-Oxohexanoyl-CoA. (S)-Hydroxyhexanoyl-CoA + NAD+ <=> 3-Oxohexanoyl-CoA + NADH + H+ (R04748, EC 1.1.1.35). Catalysed by 3-hydroxyacyl-CoA dehydrogenase / enoyl-CoA hydratase / 3-hydroxybutyryl-CoA epimerase: NHB83_03675.
(24) 3-Oxohexanoyl-CoA <=> Butanoyl-CoA + Acetyl-CoA. Acetyl-CoA + Butanoyl-CoA <=> CoA + 3-Oxohexanoyl-CoA (R01177, EC 2.3.1.16, 2.3.1.9). Catalysed by acetyl-CoA C-acetyltransferase: NHB83_03160, NHB83_03670, NHB83_05205, NHB83_09165, NHB83_09905, NHB83_09910, NHB83_10095, NHB83_14740; acetyl-CoA acyltransferase: NHB83_03080, NHB83_03135, NHB83_09970, NHB83_12580, NHB83_16715, NHB83_18780, NHB83_18840, NHB83_18885.
(25) Butanoyl-CoA <=> Crotonoyl-CoA. Butanoyl-CoA + FAD <=> FADH2 + Crotonoyl-CoA (R01175, EC 1.3.3.6, 1.3.8.7). Catalysed by acyl-CoA oxidase: NHB83_02220; acyl-CoA dehydrogenase: NHB83_02430, NHB83_02435, NHB83_04655, NHB83_09975, NHB83_11945, NHB83_12570, NHB83_15260, NHB83_15380, NHB83_16675, NHB83_16730, NHB83_18795, NHB83_18875.
(26) Crotonoyl-CoA <=> (S)-3-Hydroxybutanoyl-CoA. (S)-3-Hydroxybutanoyl-CoA <=> Crotonoyl-CoA + H2O (R03026, EC 4.2.1.17). Catalysed by enoyl-CoA hydratase: NHB83_03605; 3-hydroxyacyl-CoA dehydrogenase / enoyl-CoA hydratase / 3-hydroxybutyryl-CoA epimerase: NHB83_03675.
(27) (S)-3-Hydroxybutanoyl-CoA <=> Acetoacetyl-CoA. (S)-3-Hydroxybutanoyl-CoA + NAD+ <=> Acetoacetyl-CoA + NADH + H+ (R01975, EC 1.1.1.35). Catalysed by 3-hydroxyacyl-CoA dehydrogenase / enoyl-CoA hydratase / 3-hydroxybutyryl-CoA epimerase: NHB83_03675.
(28) Acetoacetyl-CoA <=> Acetyl-CoA. 2 Acetyl-CoA <=> CoA + Acetoacetyl-CoA (R00238, EC 2.3.1.16, 2.3.1.9). Catalysed by acetyl-CoA C-acetyltransferase: NHB83_03160, NHB83_03670, NHB83_05205, NHB83_09165, NHB83_09905, NHB83_09910, NHB83_10095, NHB83_14740; acetyl-CoA acyltransferase: NHB83_03080, NHB83_03135, NHB83_09970, NHB83_12580, NHB83_16715, NHB83_18780, NHB83_18840, NHB83_18885.

Citrate cycle (TCA cycle, Krebs cycle) (module M00009, complete in this genome):
(1) Acetyl-CoA + Oxaloacetate <=> Citrate. Citrate + CoA <=> Acetyl-CoA + H2O + Oxaloacetate (R00351, EC 2.3.3.1). Catalysed by citrate synthase: NHB83_03815.
(2) Citrate <=> Isocitrate. Citrate <=> cis-Aconitate + H2O (R01325, EC 4.2.1.3). Catalysed by aconitate hydratase A / 2-methylisocitrate dehydratase: NHB83_07670, NHB83_12925. Then: Isocitrate <=> cis-Aconitate + H2O (R01900, EC 4.2.1.3). Catalysed by aconitate hydratase A / 2-methylisocitrate dehydratase: NHB83_07670, NHB83_12925. Alternatively: Citrate <=> Isocitrate (R01324, EC 4.2.1.3). Catalysed by aconitate hydratase A / 2-methylisocitrate dehydratase: NHB83_07670, NHB83_12925.
(3) Isocitrate <=> 2-Oxoglutarate. Isocitrate + NADP+ <=> Oxalosuccinate + NADPH + H+ (R01899, EC 1.1.1.42). Catalysed by isocitrate dehydrogenase: NHB83_04130, NHB83_09755. Then: Oxalosuccinate <=> 2-Oxoglutarate + CO2 (R00268, EC 1.1.1.42). Catalysed by isocitrate dehydrogenase: NHB83_04130, NHB83_09755. Alternatively: Isocitrate + NADP+ <=> 2-Oxoglutarate + CO2 + NADPH + H+ (R00267, EC 1.1.1.42). Catalysed by isocitrate dehydrogenase: NHB83_04130, NHB83_09755.
(4) 2-Oxoglutarate + Enzyme N6-(lipoyl)lysine => [Dihydrolipoyllysine-residue succinyltransferase] S-succinyldihydrolipoyllysine. 2-Oxoglutarate + Thiamin diphosphate <=> 3-Carboxy-1-hydroxypropyl-ThPP + CO2 (R00621, EC 1.2.4.2). Catalysed by multifunctional 2-oxoglutarate metabolism enzyme: NHB83_09365. Then: 3-Carboxy-1-hydroxypropyl-ThPP + Enzyme N6-(lipoyl)lysine <=> [Dihydrolipoyllysine-residue succinyltransferase] S-succinyldihydrolipoyllysine + Thiamin diphosphate (R03316, EC 1.2.4.2). Catalysed by multifunctional 2-oxoglutarate metabolism enzyme: NHB83_09365. Alternatively: 2-Oxoglutarate + Enzyme N6-(lipoyl)lysine <=> [Dihydrolipoyllysine-residue succinyltransferase] S-succinyldihydrolipoyllysine + CO2 (R01700, EC 1.2.4.2). Catalysed by multifunctional 2-oxoglutarate metabolism enzyme: NHB83_09365.
(5) [Dihydrolipoyllysine-residue succinyltransferase] S-succinyldihydrolipoyllysine => Succinyl-CoA + Enzyme N6-(dihydrolipoyl)lysine. Succinyl-CoA + Enzyme N6-(dihydrolipoyl)lysine <=> CoA + [Dihydrolipoyllysine-residue succinyltransferase] S-succinyldihydrolipoyllysine (R02570, EC 2.3.1.61). Catalysed by multifunctional 2-oxoglutarate metabolism enzyme: NHB83_09365.
(6) Enzyme N6-(dihydrolipoyl)lysine <=> Enzyme N6-(lipoyl)lysine. Enzyme N6-(dihydrolipoyl)lysine + NAD+ <=> Enzyme N6-(lipoyl)lysine + NADH + H+ (R07618, EC 1.8.1.4). Catalysed by dihydrolipoyl dehydrogenase: lpdA (NHB83_14090).
* Alternative to steps 4-5: 2-Oxoglutarate <=> Succinyl-CoA. 2 Reduced ferredoxin + Succinyl-CoA + CO2 + 2 H+ <=> 2 Oxidized ferredoxin + 2-Oxoglutarate + CoA (R01197, EC 1.2.7.11, 1.2.7.3). Catalysed by 2-oxoglutarate/2-oxoacid ferredoxin oxidoreductase subunit alpha: NHB83_02390; 2-oxoglutarate/2-oxoacid ferredoxin oxidoreductase subunit beta: NHB83_02385.
(7) Succinyl-CoA <=> Succinate. ATP + Succinate + CoA <=> ADP + Orthophosphate + Succinyl-CoA (R00405, EC 6.2.1.5). Catalysed by succinyl-CoA synthetase alpha subunit: sucD (NHB83_11385); succinyl-CoA synthetase beta subunit: sucC (NHB83_11390). Alternatively: Succinyl-CoA + Acetate <=> Acetyl-CoA + Succinate (R10343, EC 2.8.3.18). Catalysed by succinyl-CoA:acetate CoA-transferase: NHB83_11975.
(8) Succinate <=> Fumarate. Quinone + Succinate <=> Hydroquinone + Fumarate (R02164, EC 1.3.5.1). Catalysed by succinate dehydrogenase flavoprotein subunit: sdhA (NHB83_04195), NHB83_08790; succinate dehydrogenase iron-sulfur subunit: NHB83_04190, NHB83_08795; succinate dehydrogenase cytochrome b subunit: sdhC (NHB83_04205), NHB83_08785; succinate dehydrogenase membrane anchor subunit: NHB83_04200.
(9) Fumarate <=> (S)-Malate. (S)-Malate <=> Fumarate + H2O (R01082, EC 4.2.1.2). Catalysed by fumarate hydratase, class I: NHB83_09605; fumarate hydratase, class II: NHB83_09890.
(10) (S)-Malate <=> Oxaloacetate. (S)-Malate + NAD+ <=> Oxaloacetate + NADH + H+ (R00342, EC 1.1.1.37). Catalysed by malate dehydrogenase: NHB83_05230. Alternatively: (S)-Malate + Quinone <=> Oxaloacetate + Hydroquinone (R00361, EC 1.1.5.4). Catalysed by malate dehydrogenase (quinone): mqo (NHB83_08600).

Tetrahydrofolate biosynthesis, GTP => THF (module M00126, complete in this genome):
(1) GTP <=> Formamidopyrimidine nucleoside triphosphate. GTP + H2O <=> Formamidopyrimidine nucleoside triphosphate (R00428, EC 3.5.4.16). Catalysed by GTP cyclohydrolase IA: folE (NHB83_02595).
(2) Formamidopyrimidine nucleoside triphosphate <=> 2,5-Diaminopyrimidine nucleoside triphosphate. Formamidopyrimidine nucleoside triphosphate + H2O <=> 2,5-Diaminopyrimidine nucleoside triphosphate + Formate (R05046, EC 3.5.4.16). Catalysed by GTP cyclohydrolase IA: folE.
(3) 2,5-Diaminopyrimidine nucleoside triphosphate <=> 2,5-Diamino-6-(5'-triphosphoryl-3',4'-trihydroxy-2'-oxopentyl)-amino-4-oxopyrimidine (R05048, EC 3.5.4.16). Catalysed by GTP cyclohydrolase IA: folE.
(4) 2,5-Diamino-6-(5'-triphosphoryl-3',4'-trihydroxy-2'-oxopentyl)-amino-4-oxopyrimidine <=> 7,8-Dihydroneopterin 3'-triphosphate. 7,8-Dihydroneopterin 3'-triphosphate + H2O <=> 2,5-Diamino-6-(5'-triphosphoryl-3',4'-trihydroxy-2'-oxopentyl)-amino-4-oxopyrimidine (R04639, EC 3.5.4.16). Catalysed by GTP cyclohydrolase IA: folE.
(5) 7,8-Dihydroneopterin 3'-triphosphate <=> Dihydroneopterin phosphate. Reaction R04638. No gene is listed for this step.
(6) Dihydroneopterin phosphate <=> 7,8-Dihydroneopterin. Reaction R04621. No gene is listed for this step.
* Alternative to steps 5-6: 7,8-Dihydroneopterin 3'-triphosphate <=> 7,8-Dihydroneopterin. 7,8-Dihydroneopterin 3'-triphosphate + 3 H2O <=> 7,8-Dihydroneopterin + 3 Orthophosphate (R04620, EC 3.1.3.1). Catalysed by alkaline phosphatase D: family.
(7) 7,8-Dihydroneopterin <=> 6-(Hydroxymethyl)-7,8-dihydropterin. 7,8-Dihydroneopterin <=> Glycolaldehyde + 6-(Hydroxymethyl)-7,8-dihydropterin (R03504, EC 4.1.2.25). Catalysed by 7,8-dihydroneopterin aldolase/epimerase/oxygenase: folB (NHB83_02605).
(8) 6-(Hydroxymethyl)-7,8-dihydropterin <=> 6-Hydroxymethyl-7,8-dihydropterin diphosphate. ATP + 6-(Hydroxymethyl)-7,8-dihydropterin <=> AMP + 6-Hydroxymethyl-7,8-dihydropterin diphosphate (R03503, EC 2.7.6.3). Catalysed by 2-amino-4-hydroxy-6-hydroxymethyldihydropteridine diphosphokinase: folK (NHB83_02610).
(9) From the product of step 7: 6-(Hydroxymethyl)-7,8-dihydropterin <=> Dihydropteroate. 6-(Hydroxymethyl)-7,8-dihydropterin + 4-Aminobenzoate <=> Dihydropteroate + H2O (R03066, EC 2.5.1.15). Catalysed by dihydropteroate synthase: folP (NHB83_02600), folP (NHB83_09470).
(10) From the product of step 8: 6-Hydroxymethyl-7,8-dihydropterin diphosphate <=> Dihydropteroate. 6-Hydroxymethyl-7,8-dihydropterin diphosphate + 4-Aminobenzoate <=> Diphosphate + Dihydropteroate (R03067, EC 2.5.1.15). Catalysed by dihydropteroate synthase: folP.
(11) Dihydropteroate <=> Dihydrofolate. ATP + Dihydropteroate + L-Glutamate <=> ADP + Orthophosphate + Dihydrofolate (R02237, EC 6.3.2.12, 6.3.2.17). Catalysed by dihydrofolate synthase / folylpolyglutamate synthase: NHB83_05240.
(12) Dihydrofolate <=> Tetrahydrofolate. Tetrahydrofolate + NAD+ <=> Dihydrofolate + NADH + H+ (R00936, EC 1.5.1.3). Catalysed by dihydrofolate reductase: NHB83_11465. Alternatively: Tetrahydrofolate + NADP+ <=> Dihydrofolate + NADPH + H+ (R00939, EC 1.5.1.3). Catalysed by dihydrofolate reductase: NHB83_11465.

De novo purine biosynthesis, PRPP + glutamine => IMP (module M00048, complete in this genome):
(1) 5-Phospho-alpha-D-ribose 1-diphosphate + L-Glutamine <=> 5-Phosphoribosylamine. 5-Phosphoribosylamine + Diphosphate + L-Glutamate <=> L-Glutamine + 5-Phospho-alpha-D-ribose 1-diphosphate + H2O (R01072, EC 2.4.2.14). Catalysed by amidophosphoribosyltransferase: purF (NHB83_03495).
(2) 5-Phosphoribosylamine <=> 5'-Phosphoribosylglycinamide. ATP + 5-Phosphoribosylamine + Glycine <=> ADP + Orthophosphate + 5'-Phosphoribosylglycinamide (R04144, EC 6.3.4.13). Catalysed by phosphoribosylamine---glycine ligase: purD (NHB83_03355).
(3) 5'-Phosphoribosylglycinamide <=> 5'-Phosphoribosyl-N-formylglycinamide. 10-Formyltetrahydrofolate + 5'-Phosphoribosylglycinamide <=> Tetrahydrofolate + 5'-Phosphoribosyl-N-formylglycinamide (R04325, EC 2.1.2.2). Catalysed by phosphoribosylglycinamide formyltransferase 1: purN (NHB83_11375). Alternatively: Formate + ATP + 5'-Phosphoribosylglycinamide <=> ADP + Orthophosphate + 5'-Phosphoribosyl-N-formylglycinamide (R06974, EC 6.3.1.21). Catalysed by phosphoribosylglycinamide formyltransferase 2: purT (NHB83_14410).
(4) 5'-Phosphoribosyl-N-formylglycinamide <=> 2-(Formamido)-N1-(5'-phosphoribosyl)acetamidine. ATP + 5'-Phosphoribosyl-N-formylglycinamide + L-Glutamine + H2O <=> ADP + Orthophosphate + 2-(Formamido)-N1-(5'-phosphoribosyl)acetamidine + L-Glutamate (R04463, EC 6.3.5.3). Catalysed by phosphoribosylformylglycinamidine synthase subunit PurS: purS (NHB83_03440); phosphoribosylformylglycinamidine synthase subunit PurQ / glutaminase: purQ (NHB83_03445); phosphoribosylformylglycinamidine synthase subunit PurL: purL (NHB83_03470).
(5) 2-(Formamido)-N1-(5'-phosphoribosyl)acetamidine <=> Aminoimidazole ribotide. ATP + 2-(Formamido)-N1-(5'-phosphoribosyl)acetamidine <=> ADP + Orthophosphate + Aminoimidazole ribotide (R04208, EC 6.3.3.1). Catalysed by phosphoribosylformylglycinamidine cyclo-ligase: purM (NHB83_03500).
(6) Aminoimidazole ribotide <=> 5-Carboxyamino-1-(5-phospho-D-ribosyl)imidazole. ATP + Aminoimidazole ribotide + HCO3- <=> ADP + Orthophosphate + 5-Carboxyamino-1-(5-phospho-D-ribosyl)imidazole (R07404, EC 6.3.4.18). Catalysed by 5-(carboxyamino)imidazole ribonucleotide synthase: NHB83_04330.
(7) 5-Carboxyamino-1-(5-phospho-D-ribosyl)imidazole <=> 1-(5-Phospho-D-ribosyl)-5-amino-4-imidazolecarboxylate (R07405, EC 5.4.99.18). Catalysed by 5-(carboxyamino)imidazole ribonucleotide mutase: purE (NHB83_04335).
(8) 1-(5-Phospho-D-ribosyl)-5-amino-4-imidazolecarboxylate <=> 1-(5'-Phosphoribosyl)-5-amino-4-(N-succinocarboxamide)-imidazole. ATP + 1-(5-Phospho-D-ribosyl)-5-amino-4-imidazolecarboxylate + L-Aspartate <=> ADP + Orthophosphate + 1-(5'-Phosphoribosyl)-5-amino-4-(N-succinocarboxamide)-imidazole (R04591, EC 6.3.2.6). Catalysed by phosphoribosylaminoimidazole-succinocarboxamide synthase: NHB83_03410.
(9) 1-(5'-Phosphoribosyl)-5-amino-4-(N-succinocarboxamide)-imidazole <=> 1-(5'-Phosphoribosyl)-5-amino-4-imidazolecarboxamide. 1-(5'-Phosphoribosyl)-5-amino-4-(N-succinocarboxamide)-imidazole <=> Fumarate + 1-(5'-Phosphoribosyl)-5-amino-4-imidazolecarboxamide (R04559, EC 4.3.2.2). Catalysed by adenylosuccinate lyase: purB (NHB83_03395).
(10) 1-(5'-Phosphoribosyl)-5-amino-4-imidazolecarboxamide <=> 1-(5'-Phosphoribosyl)-5-formamido-4-imidazolecarboxamide. 10-Formyltetrahydrofolate + 1-(5'-Phosphoribosyl)-5-amino-4-imidazolecarboxamide <=> Tetrahydrofolate + 1-(5'-Phosphoribosyl)-5-formamido-4-imidazolecarboxamide (R04560, EC 2.1.2.3). Catalysed by phosphoribosylaminoimidazolecarboxamide formyltransferase / IMP cyclohydrolase: purH (NHB83_11370).
(11) 1-(5'-Phosphoribosyl)-5-formamido-4-imidazolecarboxamide <=> IMP. IMP + H2O <=> 1-(5'-Phosphoribosyl)-5-formamido-4-imidazolecarboxamide (R01127, EC 3.5.4.10). Catalysed by phosphoribosylaminoimidazolecarboxamide formyltransferase / IMP cyclohydrolase: purH.
